856.21 (emmamglass/PATHGENN): Taurine and hypotaurine metabolism
Organism: Fusobacterium varium
3 reactions and 8 genes.
The model file names no subsystems; reactions are grouped by the subsystem or pathway that their identifiers have in BiGG, VMH, KEGG or MetaCyc, so a group may be only a fragment of its pathway.
Identifiers like fva:FV113G1_09970 are KEGG genes, often of other species, which seem to stand in for this genome's matching genes.

- ATP + Acetate <-> Acetylphosphate + ADP in the cytosol. Acetate Kinase (Ec:2.7.2.1) (EC 2.7.2.15), encoded by fva:FV113G1_09970.
- Phosphate + Acetyl-CoA <-> CoA + Acetylphosphate in the cytosol. Acetyl-Coa:Phosphate Acetyltransferase (EC 2.3.1.8), encoded by fva:FV113G1_09980 or ful:C4N20_01465 or rtg:NCTC13098_06494 or fva:FV113G1_32190.
- (5-L-Glutamyl)-peptide + Taurine <-> 5-Glutamyl-taurine + Peptide in the cytosol. (5-L-Glutamyl)-Peptide:Taurine 5-Glutamyltransferase (EC 2.3.2.2), encoded by fva:FV113G1_27300 or ful:C4N20_09780 or ful:C4N20_10035.